One subsystem of 469618.10 (emmamglass/ProbioticsAndWomensHealth), a genome-scale metabolic model of Fusobacterium varium ATCC 27725: 3 reactions and 8 genes.
The model file names no subsystems; reactions are grouped by the subsystem or pathway that their identifiers have in BiGG, VMH, KEGG or MetaCyc, so a group may be only a fragment of its pathway.
The model names genes by KEGG entries, such as ful:C4N20_10035. These are probably homologs, not this organism's own genes.

1. (5-L-Glutamyl)-Peptide:Taurine 5-Glutamyltransferase, EC 2.3.2.2
   Taurine + (5-L-Glutamyl)-peptide ⇌ 5-Glutamyl-taurine + Peptide  (cytosol)
   Genes: ful:C4N20_10035 or ful:C4N20_09780 or fva:FV113G1_27300

2. Acetyl-Coa:Phosphate Acetyltransferase, EC 2.3.1.8
   Phosphate + Acetyl-CoA ⇌ Acetylphosphate + CoA  (cytosol)
   Genes: rtg:NCTC13098_06494 or fva:FV113G1_32190 or fva:FV113G1_09980 or ful:C4N20_01465

3. Acetate Kinase (Ec:2.7.2.1), EC 2.7.2.15
   ATP + Acetate ⇌ ADP + Acetylphosphate  (cytosol)
   Genes: fva:FV113G1_09970

Genes: ful:C4N20_10035, ful:C4N20_09780, fva:FV113G1_27300, rtg:NCTC13098_06494, fva:FV113G1_32190, fva:FV113G1_09980, ful:C4N20_01465, fva:FV113G1_09970

Subsystem: Taurine and hypotaurine metabolism